One subsystem of SRR9206195.asm1 (Gibbons-Lab/2021_microbiome_course_data), a genome-scale metabolic model of an organism or community that the file does not name: 19 reactions and 5 genes.
The model file names no subsystems; reactions are grouped by the subsystem or pathway that their identifiers have in BiGG, VMH, KEGG or MetaCyc, so a group may be only a fragment of its pathway.

- DATP + Uridine → DADP + H+ + UMP in the cytosol. DATP:uridine 5'-phosphotransferase (EC 2.7.1.48), encoded by k141_66_326. KEGG R01549; MetaNetX MNXR97177.
- DCMP + H2O + H+ → DUMP + Ammonium in the cytosol. DCMP deaminase (EC 3.5.4.12), encoded by k141_65_58. Rhea 22924, 22925; KEGG R01663; MetaNetX MNXR97185.
- DCTP + Uridine → DCDP + H+ + UMP in the cytosol. DCTP:uridine 5'-phosphotransferase (EC 2.7.1.48), encoded by k141_66_326. KEGG R02327; MetaNetX MNXR97206.
- DGTP + Uridine → DGDP + H+ + UMP in the cytosol. DGTP:uridine 5'-phosphotransferase (EC 2.7.1.48), encoded by k141_66_326. KEGG R01880; MetaNetX MNXR97351.
- 5,6-dihydrouracil + H2O → N-Carbamoyl-beta-alanine + H+ in the cytosol. Dihydropyrimidinase (EC 3.5.2.2), encoded by k141_7_12. Rhea 16121, 16122; KEGG R02269; MetaNetX MNXR97432.
- N-Carbamoyl-beta-alanine + H2O + 2 H+ → Beta-Alanine + CO2 + Ammonium in the cytosol. Beta-ureidopropionase (EC 3.5.1.6), no gene assigned. Rhea 11184, 11185; KEGG R00905; MetaNetX MNXR96347.
- DTTP + Uridine → DTDP + H+ + UMP in the cytosol. DTTP:uridine 5'-phosphotransferase (EC 2.7.1.48), encoded by k141_66_326. KEGG R02097; MetaNetX MNXR97811.
- DUTP + Uridine → DUDP + H+ + UMP in the cytosol. DUTP:uridine 5'-phosphotransferase (EC 2.7.1.48), encoded by k141_66_326. KEGG R02332; MetaNetX MNXR97823.
- Cytidine + DUTP ⇌ CMP + DUDP + H+ in the cytosol. DUTP:cytidine 5'-phosphotransferase (EC 2.7.1.48), encoded by k141_66_326. KEGG R02372; MetaNetX MNXR97821.
- Cytosine + Alpha-D-Ribose 1-phosphate ⇌ Cytidine + Phosphate in the cytosol. Pyrimidine-nucleoside phosphorylase (cytosine) (EC 2.4.2.2), no gene assigned. KEGG R02296; MetaNetX MNXR103376.
- Cytidine + DATP → CMP + DADP + H+ in the cytosol. DATP:cytidine 5'-phosphotransferase (EC 2.7.1.48), encoded by k141_66_326. KEGG R01548; MetaNetX MNXR97172.
- Cytidine + DCTP → CMP + DCDP + H+ in the cytosol. DCTP:cytidine 5'-phosphotransferase (EC 2.7.1.48), encoded by k141_66_326. KEGG R02371; MetaNetX MNXR97200.
- Cytidine + DGTP → CMP + DGDP + H+ in the cytosol. DGTP:cytidine 5'-phosphotransferase (EC 2.7.1.48), encoded by k141_66_326. KEGG R02091; MetaNetX MNXR97326.
- Cytidine + DTTP → CMP + DTDP + H+ in the cytosol. DTTP:cytidine 5'-phosphotransferase (EC 2.7.1.48), encoded by k141_66_326. KEGG R02096; MetaNetX MNXR97808.
- Cytidine + ITP → CMP + H+ + IDP in the cytosol. ITP:cytidine 5'-phosphotransferase (EC 2.7.1.48), encoded by k141_53_32 or k141_66_326. KEGG R00962; MetaNetX MNXR100885.
- H+ + IDP + Phosphoenolpyruvate → ITP + Pyruvate in the cytosol. Pyruvate kinase(5) (EC 2.7.1.40), encoded by k141_16_57. KEGG R00724; MetaNetX MNXR103374.
- ITP + Uridine → H+ + IDP + UMP in the cytosol. Uridine kinase (ITP:Uridine) (EC 2.7.1.48), encoded by k141_53_32 or k141_66_326. KEGG R00970; MetaNetX MNXR105164.
- Cytidine + UTP → CMP + H+ + UDP in the cytosol. UTP:cytidine 5'-phosphotransferase (EC 2.7.1.48), encoded by k141_66_326. KEGG R00516; MetaNetX MNXR105173.
- Uridine + UTP → H+ + UDP + UMP in the cytosol. UTP:uridine 5'-phosphotransferase (EC 2.7.1.48), encoded by k141_66_326. KEGG R00967; MetaNetX MNXR105177.

Genes: k141_66_326, k141_65_58, k141_7_12, k141_53_32, k141_16_57

Subsystem: Pyrimidine metabolism